Glycolysis / Gluconeogenesis in Enorma massiliensis phI
Subsystem of 1118060.3 (emmamglass/ProbioticsAndWomensHealth), a genome-scale metabolic model of Enorma massiliensis phI. It holds 27 reactions and 43 genes.
The model file names no subsystems; reactions are grouped by the subsystem or pathway that their identifiers have in BiGG, VMH, KEGG or MetaCyc, so a group may be only a fragment of its pathway.
The model names genes by KEGG entries, such as caer:CSV91_03400. These are probably homologs, not this organism's own genes.

- Ethanol + NAD <-> NADH + H+ + Acetaldehyde in the cytosol. ALCOHOL-DEHYDROG-RXN (EC 1.1.1.1, 1.1.1.71), encoded by caer:CSV91_03400 or sgp:SpiGrapes_1472.
- 3-Phosphoglycerate + ATP <-> 1,3-Bisphospho-D-glycerate + ADP in the cytosol. 3-PGK (EC 2.7.2.3), encoded by dsd:GD606_04755 or cgo:Corgl_1254.
- NAD + Phosphate + Glyceraldehyde3-phosphate <-> NADH + H+ + 1,3-Bisphospho-D-glycerate in the cytosol. 3-phosphoglyceraldehyde dehydrogenase (EC 1.2.1.12, 1.2.1.59), encoded by caer:CSV91_00875.
- Glucose-1-phosphate <-> D-glucose-6-phosphate in the cytosol. Phosphoglucomutase (EC 5.4.2.2, 5.4.2.5), encoded by glo:Glov_1605 or caer:CSV91_07455 or scou:SCORR_v1c07590.
- D-glucose-6-phosphate <-> beta-D-Glucose 6-phosphate in the cytosol. Glucose-6-Phosphate Isomerase (EC 5.1.3.15, 5.3.1.9), encoded by caer:CSV91_01180 or pcat:Pcatena_02000.
- Salicin-6P + H2O <-> Saligenin + beta-D-Glucose 6-phosphate in the cytosol. Salicin 6-phosphate glucohydrolase (EC 3.2.1.86), encoded by tae:TepiRe1_0055 or csh:Closa_0471.
- Arbutin-6P + H2O <-> Quinol + beta-D-Glucose 6-phosphate in the cytosol. Arbutin 6-phosphate glucohydrolase (EC 3.2.1.86), encoded by tae:TepiRe1_0055 or csh:Closa_0471.
- ATP + beta-D-Glucose <-> ADP + H+ + beta-D-Glucose 6-phosphate in the cytosol. Glucokinase (EC 2.7.1.1, 2.7.1.2), encoded by upv:EJN92_03410 or caer:CSV91_06435 or myl:C3E77_01360 or aon:DEH84_11885 or rge:RGE_02550.
- beta-D-Glucose 6-phosphate <-> D-fructose-6-phosphate in the cytosol. Glucose-6-Phosphate Isomerase (EC 5.3.1.9), encoded by caer:CSV91_01180 or pcat:Pcatena_02000.
- 3-Phosphoglycerate <-> 2-Phospho-D-glycerate in the cytosol. 2-Phospho-D-glycerate 2,3-phosphomutase (EC 5.4.2.1, 5.4.2.11, 5.4.2.12), encoded by strs:SSAL8618_05235 or caer:CSV91_00890.
- 2-Phospho-D-glycerate <-> H2O + Phosphoenolpyruvate in the cytosol. 14-3-2-protein (EC 4.2.1.11), encoded by cgo:Corgl_0217.
- ADP + Phosphoenolpyruvate + H+ <-> ATP + Pyruvate in the cytosol. ATP:pyruvate 2-O-phosphotransferase (EC 2.7.1.40), encoded by cgo:Corgl_0320.
- Pyruvate + TPP + H+ -> CO2 + 2-Hydroxyethyl-ThPP in the cytosol. pyruvate dehydrogenase E1 component alpha subunit (EC 1.2.4.1, 2.2.1.6, 4.1.1.1), encoded by eyy:EGYY_18330 or ele:Elen_1876.
- NAD + L-Lactate <-> NADH + Pyruvate + H+ in the cytosol. (S)-Lactate:NAD+ oxidoreductase (EC 1.1.1.27), encoded by caer:CSV91_01260.
- CoA + Pyruvate + 2 Oxidizedferredoxin <-> CO2 + Acetyl-CoA + H+ + 2 Reducedferredoxin in the cytosol. pyruvate synthase (EC 1.2.7.-, 1.2.7.1), encoded by caer:CSV91_08645.
- ATP + Oxaloacetate <-> ADP + CO2 + Phosphoenolpyruvate in the cytosol. ATP:oxaloacetate carboxy-lyase (transphosphorylating) (EC 4.1.1.49), encoded by cso:CLS_03950.
- H2O + Glucose-1-phosphate -> Phosphate + ALPHA-D-GLUCOSE in the cytosol. Alpha-D-Glucose-1-Phosphate Phosphohydrolase (EC 3.1.3.10), encoded by dtn:DTL3_1879.
- ATP + ALPHA-D-GLUCOSE <-> 6-O-phosphonato-alpha-D-glucopyranose + ADP + H+ in the cytosol. ATP:alpha-D-glucose 6-phosphotransferase (EC 2.7.1.1, 2.7.1.2), encoded by upv:EJN92_03410 or caer:CSV91_06435 or myl:C3E77_01360 or aon:DEH84_11885 or rge:RGE_02550.
- 6-O-phosphonato-alpha-D-glucopyranose <-> 6-O-phosphonato-beta-D-fructofuranose in the cytosol. RXN-6182 (EC 5.3.1.9), encoded by caer:CSV91_01180 or pcat:Pcatena_02000.
- ATP + 6-O-phosphonato-beta-D-fructofuranose <-> ADP + H+ + 1,6-di-O-phosphonato-beta-D-fructofuranose in the cytosol. 6-phosphofructokinase (EC 2.7.1.11), encoded by caer:CSV91_05915 or caer:CSV91_02575 or apv:Apar_0322 or pcat:Pcatena_02030.
- 1,6-di-O-phosphonato-beta-D-fructofuranose <-> Glycerone-phosphate + Glyceraldehyde3-phosphate in the cytosol. 1,6-Diphosphofructose aldolase (EC 4.1.2.13), encoded by pcat:Pcatena_02040 or eav:EH197_22630 or ols:Olsu_0672 or cgo:Corgl_1557 or caer:CSV91_00720.
- Glyceraldehyde3-phosphate <-> Glycerone-phosphate in the cytosol. Triosephosphate Isomerase (EC 5.3.1.1), encoded by pcat:Pcatena_02020 or pcat:Pcatena_04090.
- H2O + 1,6-di-O-phosphonato-beta-D-fructofuranose <-> Phosphate + 6-O-phosphonato-beta-D-fructofuranose in the cytosol. D-fructose 1,6-diphosphatase (EC 3.1.3.11), encoded by cgo:Corgl_0728.
- Protein N-pros-phosphohistidine + ALPHA-D-GLUCOSE <-> Protein histidine + 6-O-phosphonato-alpha-D-glucopyranose in the cytosol. Protein-N(pai)-phosphohistidine:sugar N(pai)-phosphotransferase (EC 2.7.1.69), encoded by cgo:Corgl_1424 or apv:Apar_0904.
- Salicin + Protein N-pros-phosphohistidine <-> Salicin-6P + Protein histidine in the cytosol. Protein-N(pai)-phosphohistidine:sugar N(pai)-phosphotransferase (EC 2.7.1.69), encoded by cgo:Corgl_1424 or apv:Apar_0904.
- Ursin + Protein N-pros-phosphohistidine <-> Arbutin-6P + Protein histidine in the cytosol. Protein-N(pai)-phosphohistidine:sugar N(pai)-phosphotransferase (EC 2.7.1.69), encoded by cgo:Corgl_1424 or apv:Apar_0904.
- D-Glucose <-> beta-D-Glucose in the cytosol. Aldose 1-epimerase (EC 5.1.3.3), encoded by pcat:Pcatena_02390 or synp:Syn7502_02178.

Genes: caer:CSV91_03400, sgp:SpiGrapes_1472, dsd:GD606_04755, cgo:Corgl_1254, tae:TepiRe1_0055, csh:Closa_0471, pcat:Pcatena_02020, pcat:Pcatena_04090, upv:EJN92_03410, caer:CSV91_06435, myl:C3E77_01360, aon:DEH84_11885, rge:RGE_02550, eyy:EGYY_18330, ele:Elen_1876, caer:CSV91_01180, pcat:Pcatena_02000, cgo:Corgl_0217, glo:Glov_1605, caer:CSV91_07455, scou:SCORR_v1c07590, strs:SSAL8618_05235, caer:CSV91_00890, pcat:Pcatena_02040, eav:EH197_22630, ols:Olsu_0672, cgo:Corgl_1557, caer:CSV91_00720, dtn:DTL3_1879, cgo:Corgl_1424, apv:Apar_0904, caer:CSV91_00875, caer:CSV91_05915, caer:CSV91_02575, apv:Apar_0322, pcat:Pcatena_02030, pcat:Pcatena_02390, synp:Syn7502_02178, caer:CSV91_01260, cgo:Corgl_0320, cso:CLS_03950, cgo:Corgl_0728, caer:CSV91_08645